Pathway: Oxidative phosphorylation - Moraxella catarrhalis 25240
KEGG pathway mcs00190
Organism: Moraxella catarrhalis 25240 (Prokaryotes > Bacteria > other Gammaproteobacteria > Moraxella)
Genes are placed on KEGG's reference pathway by orthology. The organism may not use every step.
Class: Metabolism > Energy metabolism

Reactions
  Succinate + Quinone => Fumarate + Hydroquinone. Quinone + Succinate <=> Hydroquinone + Fumarate (R02164, EC 1.3.5.1). Catalysed by succinate dehydrogenase flavoprotein subunit: sdhA (DR90_14); succinate dehydrogenase iron-sulfur subunit: DR90_13; succinate dehydrogenase cytochrome b subunit: sdhC (DR90_16); succinate dehydrogenase membrane anchor subunit: sdhD (DR90_15).
  Ubiquinone + NADH + H+ => Ubiquinol + NAD+. Ubiquinone + NADH + H+ + 4 H+ <=> Ubiquinol + NAD+ + 4 H+ (R11945, EC 7.1.1.2). Catalysed by NADH-quinone oxidoreductase subunit A: DR90_1233; NADH-quinone oxidoreductase subunit B: nuoB (DR90_1231); NADH-quinone oxidoreductase subunit E: nuoE (DR90_1227); NADH-quinone oxidoreductase subunit F: nuoF (DR90_1226); NADH-quinone oxidoreductase subunit G: nuoG (DR90_1225); NADH-quinone oxidoreductase subunit H: nuoH (DR90_1224); NADH-quinone oxidoreductase subunit I: DR90_1223; NADH-quinone oxidoreductase subunit J: nuoJ (DR90_1222); NADH-quinone oxidoreductase subunit K: nuoK (DR90_1221); NADH-quinone oxidoreductase subunit L: nuoL (DR90_1220); NADH-quinone oxidoreductase subunit M: nuoM (DR90_1219); NADH-quinone oxidoreductase subunit N: nuoN (DR90_1218); NADH-quinone oxidoreductase subunit C/D: nuoD (DR90_1230).

Other genes on the map
  petA (DR90_567): ubiquinol-cytochrome c reductase, iron-sulfur subunit [K00411; EC 7.1.1.8]
  DR90_566: hypothetical protein [K00412]
  DR90_565: cytochrome C1 family protein [K00413]
  ccoN (DR90_597): cytochrome c oxidase, cbb3-type, subunit I [K00404; EC 7.1.1.9]
  ccoO (DR90_598): cytochrome c oxidase, cbb3-type, subunit II [K00405]
  DR90_599: cbb3-type cytochrome oxidase component FixQ family protein [K00407]
  ccoP (DR90_600): cytochrome c oxidase, cbb3-type, subunit III [K00406]
  cydA (DR90_1370): cytochrome d ubiquinol oxidase subunit 1 [K00425; EC 7.1.1.7]
  cydB (DR90_1369): cytochrome d ubiquinol oxidase, subunit II [K00426; EC 7.1.1.7]
  DR90_1368: cyd operon protein YbgT [K00424; EC 7.1.1.7]
  atpA (DR90_1523): ATP synthase F1, alpha subunit [K02111; EC 7.1.2.2, 7.2.2.1]
  atpD (DR90_1520): ATP synthase F1, beta subunit [K02112; EC 7.1.2.2, 7.2.2.1]
  atpG (DR90_1522): ATP synthase F1, gamma subunit [K02115]
  atpH (DR90_1524): ATP synthase F1, delta subunit [K02113]
  atpC (DR90_1519): ATP synthase F1, epsilon subunit [K02114]
  atpB (DR90_1527): ATP synthase F0, A subunit [K02108]
  atpF (DR90_1525): ATP synthase F0, B subunit [K02109]
  atpE (DR90_1526): ATP synthase F0, C subunit [K02110]
  DR90_755: inorganic pyrophosphatase family protein [K01507; EC 3.6.1.1]
  ppk1 (DR90_752): polyphosphate kinase 1 [K00937; EC 2.7.4.1]
  ppk2 (DR90_948): polyphosphate kinase 2 [K22468; EC 2.7.4.34]

Modules complete in this genome
  Cytochrome c oxidase, cbb3-type (M00156)
  Cytochrome bd ubiquinol oxidase (M00153)
  NADH:quinone oxidoreductase, prokaryotes (M00144)
  Succinate dehydrogenase, prokaryotes (M00149)
  Cytochrome bc1 complex respiratory unit (M00151)
  F-type ATPase, prokaryotes and chloroplasts (M00157)
